iPS189_v4 (Waschina/gapseqEval), a genome-scale metabolic model of Mycoplasmoides genitalium G37: subsystems with one or two reactions
The model file names no subsystems; reactions are grouped by the subsystem or pathway that their identifiers have in BiGG, VMH, KEGG or MetaCyc, so a group may be only a fragment of its pathway.

Transport, Inner Membrane
- Phosphoenolpyruvate [cytoplasm] + cellobiose [extracellular] -> Pyruvate [cytoplasm] + 6-Phospho-beta-D-glucosyl-(1,4)-D-glucose [cytoplasm]. cellobiose transport via PEP:Pyr PTS, encoded by MG041 and MG429.

Purine and Pyrimidine Biosynthesis
- dATP + GMP <-> dADP + GDP in the cytoplasm. guanylate kinase (GMP:dATP) (EC 2.7.4.8), encoded by MG107.

Transport, Vacuolar
- H+ [extracellular] + L-Leucine [extracellular] <-> H+ [cytoplasm] + L-Leucine [cytoplasm]. L-leucine transport in/out via proton symport, no gene assigned.

Cell wall biosynthesis
- 30 H2O + 30 UDP-N-acetyl-D-galactosamine + 30 UDPglucose -> 60 H+ + minor teichoic acid (acetylgalactosamine glucose phosphate, n=30) + 30 UDP + 30 UMP in the cytoplasm. minor teichoic acid synthesis (n=30), encoded by MG025.

Cell wall
- 45 UDP-N-acetyl-D-galactosamine + 45 UDP-D-glucuronate <-> 45 H+ + 45 UDP + 45 UMP + teichuronic acid (GlcA + GalNac, 45 repeating unit) in the cytoplasm. teichuronic acid (n=45), unlinked, GalNAc-GlcA repeated, encoded by MG075.

Cell Wall/Membrane/Envelope Metabolism
- Acyl-CoA + 1-Acyl-sn-glycerol 3-phosphate -> CoA + 1,2-Diacyl-sn-glycerol 3-phosphate in the cytoplasm. 1-acylglycerol-3-phosphate O-acyltransferase (EC 2.3.1.51), encoded by MG212.
- H2O + 1,2-Diacyl-sn-glycerol 3-phosphate -> Phosphate + 1,2-Diacylglycerol in the cytoplasm. phosphatidic acid phosphatase, no gene assigned.

Carbohydrates and related molecules
- ATP + 2-Inosose -> 2 H+ + ADP + Dihydroxyacetone phosphate + Malonate semialdehyde in the cytoplasm. inositol catabolic reactions (lumped), encoded by MG023.

Pyruvate metabolism
- Acetate + ATP <-> ADP + Acetyl phosphate in the cytoplasm. acetate kinase (EC 2.7.2.1), encoded by MG357.
- Phosphate + Acetyl-CoA <-> CoA + Acetyl phosphate in the cytoplasm. phosphotransacetylase (EC 2.3.1.8), encoded by MG299.

Nucleotide Metabolism
- AMP + Inorganic triphosphate <-> ADP + Diphosphate in the cytoplasm. adenylate kinase (Inorganic triphosphate) (EC 2.7.4.3), encoded by MG171.

Glycerophospholipid metabolism
- ATP + Choline -> H+ + ADP + Choline phosphate in the cytoplasm. Choline kinase (EC 2.7.1.32), encoded by MG356.
- Glycerol 3-phosphate + Menaquinone 7 -> Menaquinol 7 + Dihydroxyacetone phosphate in the cytoplasm. glycerol-3-phosphate dehydrogenase (menaquinone 7) (EC 1.1.99.5), encoded by MG260.

Biomass and maintenance functions
- ATP + H2O -> H+ + ADP + Phosphate in the cytoplasm. ATP maintenance requirement (EC 3.6.1.15, 3.6.1.3, 3.6.1.5), no gene assigned.

Methionine Metabolism
- ATP + H2O + L-Methionine -> Phosphate + Diphosphate + S-Adenosyl-L-methionine in the cytoplasm. methionine adenosyltransferase (EC 2.5.1.6), encoded by MG047.

Purine metabolism
- ATP + IDP <-> ADP + ITP in the cytoplasm. nucleoside-diphophate kinase (ATP:IDP) (EC 2.7.4.6), no gene assigned.

Histidine metabolism
- ATP + alpha-D-Ribose 5-phosphate <-> H+ + 5-Phospho-alpha-D-ribose 1-diphosphate + AMP in the cytoplasm. phosphoribosylpyrophosphate synthetase (EC 2.7.6.1), encoded by MG058.

Thiamine metabolism
- ATP + Thiamin -> H+ + AMP + Thiamine diphosphate in the cytoplasm. thiamine diphosphokinase (EC 2.7.6.2), no gene assigned.

Butanoate metabolism
- Phosphate + Butanoyl-CoA <-> CoA + Butanoyl phosphate in the cytoplasm. phosphate butyryltransferase (EC 2.3.1.19), encoded by MG299.

Inositol Metabolism
- CoA + NAD+ + Malonate semialdehyde -> CO2 + NADH + Acetyl-CoA in the cytoplasm. methylmalonate-semialdehyde dehydrogenase (malonic semialdehyde) (EC 1.2.1.27), no gene assigned.

Pyrimidine catabolism
- Cytosine + alpha-D-Ribose 1-phosphate <-> Phosphate + Cytidine in the cytoplasm. pyrimidine-nucleoside phosphorylase (cytosine) (EC 2.4.2.2), encoded by MG051.

Fructose and mannose metabolism
- D-Fructose 1-phosphate <-> Dihydroxyacetone phosphate + D-Glyceraldehyde in the cytoplasm. D-Fructose 1-phosphate D-glyceraldehyde-3-phosphate-lyase (EC 4.1.2.13), encoded by MG023.

Galactose metabolism
- H+ + UTP + D-Glucose 1-phosphate <-> UDPglucose + Diphosphate in the cytoplasm. UTP-glucose-1-phosphate uridylyltransferase (EC 2.7.7.9), encoded by MG453.

Glutamate metabolism
- H2O + L-Glutamate + NADP+ <-> H+ + 2-Oxoglutarate + Ammonium + NADPH in the cytoplasm. glutamate dehydrogenase (NADP) (EC 1.4.1.4), no gene assigned.

Anaplerotic Reactions
- H2O + Diphosphate -> H+ + 2 Phosphate in the cytoplasm. inorganic diphosphatase (EC 3.6.1.1), encoded by MG351.

Central Metabolism
- NAD+ + myo-Inositol -> H+ + NADH + 2-Inosose in the cytoplasm. inositol 2-dehydrogenase (EC 1.1.1.18), no gene assigned.

Pyrimidine metabolism
- ITP + Uridine -> H+ + UMP + IDP in the cytoplasm. uridine kinase (ITP:Uridine) (EC 2.7.1.48), encoded by MG382.

Translation
- Uracil + alpha-D-Ribose 5-phosphate -> H2O + Pseudouridine 5'-phosphate in the cytoplasm. pseudouridylate synthase (EC 4.2.1.70), encoded by MG370 and MG209.

Aminosugars metabolism
- UDP-N-acetyl-D-glucosamine -> UDP-N-acetyl-D-galactosamine in the cytoplasm. UDP-N-acetylglucosamine 4-epimerase (EC 5.1.3.7), encoded by MG118.